SGB_006 (petemeng/metagenomics-best-practices): adenosine deoxyribonucleotides de novo biosynthesis
Organism: an organism or community that the file does not name
17 reactions and 4 genes.

- ATP + 2'-Deoxy-5-hydroxymethylcytidine-5'-diphosphate ⇌ ADP + 2'-Deoxy-5-hydroxymethylcytidine-5'-triphosphate in the cytosol. ATP:2'-deoxy-5-hydroxymethylcytidine-5'-diphosphate phosphotransferase (EC 2.7.4.6), encoded by SGB_006__k141_16279_6 or SGB_006__k141_38173_3.
- ATP + UDP ⇌ ADP + UTP in the cytosol. ATP:UDP phosphotransferase (EC 2.7.4.6), encoded by SGB_006__k141_16279_6 or SGB_006__k141_38173_3.
- ATP + GDP ⇌ ADP + GTP in the cytosol. ATP:GDP phosphotransferase (EC 2.7.4.6), encoded by SGB_006__k141_16279_6 or SGB_006__k141_38173_3.
- ATP + NDP ⇌ ADP + NTP in the cytosol. ATP:nucleoside-diphosphate phosphotransferase (EC 2.7.4.6), encoded by SGB_006__k141_16279_6 or SGB_006__k141_38173_3.
- ATP + CDP ⇌ ADP + CTP in the cytosol. ATP:CDP phosphotransferase (EC 2.7.4.6), encoded by SGB_006__k141_16279_6 or SGB_006__k141_38173_3.
- ATP + IDP ⇌ ADP + ITP in the cytosol. ATP:IDP phosphotransferase (EC 2.7.4.6), encoded by SGB_006__k141_16279_6 or SGB_006__k141_38173_3.
- ATP + dTDP ⇌ ADP + TTP in the cytosol. ATP:dTDP phosphotransferase (EC 2.7.4.6), encoded by SGB_006__k141_16279_6 or SGB_006__k141_38173_3.
- ATP + dIDP ⇌ ADP + dITP in the cytosol. ATP:dIDP phosphotransferase (EC 2.7.4.6), encoded by SGB_006__k141_16279_6 or SGB_006__k141_38173_3.
- ATP + dADP ⇌ ADP + dATP in the cytosol. ATP:dADP phosphotransferase (EC 2.7.4.6), encoded by SGB_006__k141_16279_6 or SGB_006__k141_38173_3.
- ATP + dGDP ⇌ ADP + dGTP in the cytosol. ATP:dGDP phosphotransferase (EC 2.7.4.6), encoded by SGB_006__k141_16279_6 or SGB_006__k141_38173_3.
- ATP + dCDP ⇌ ADP + dCTP in the cytosol. ATP:dCDP phosphotransferase (EC 2.7.4.6), encoded by SGB_006__k141_16279_6 or SGB_006__k141_38173_3.
- ATP + dUDP ⇌ ADP + dUTP in the cytosol. ATP:dUDP phosphotransferase (EC 2.7.4.6), encoded by SGB_006__k141_16279_6 or SGB_006__k141_38173_3.
- ADP + trdrd → H2O + dADP + trdox in the cytosol. 2'-Deoxyadenosine 5'-diphosphate:oxidized-thioredoxin 2'-oxidoreductase (EC 1.17.4.1), encoded by SGB_006__k141_35110_3 and SGB_006__k141_35110_4.
- H2O + trdox + 2'-Deoxyribonucleoside diphosphate ⇌ trdrd + Ribonucleoside diphosphate in the cytosol. 2'-Deoxyribonucleoside diphosphate:oxidized-thioredoxin 2'-oxidoreductase (EC 1.17.4.1), encoded by SGB_006__k141_35110_3 and SGB_006__k141_35110_4.
- GDP + trdrd → H2O + dGDP + trdox in the cytosol. 2'-Deoxyguanosine 5'-diphosphate:oxidized-thioredoxin 2'-oxidoreductase (EC 1.17.4.1), encoded by SGB_006__k141_35110_3 and SGB_006__k141_35110_4.
- UDP + trdrd → H2O + dUDP + trdox in the cytosol. 2'-Deoxyuridine 5'-diphosphate:oxidized-thioredoxin 2'-oxidoreductase (EC 1.17.4.1), encoded by SGB_006__k141_35110_3 and SGB_006__k141_35110_4.
- CDP + trdrd → H2O + dCDP + trdox in the cytosol. 2'-Deoxycytidine diphosphate:oxidized-thioredoxin 2'-oxidoreductase (EC 1.17.4.1), encoded by SGB_006__k141_35110_3 and SGB_006__k141_35110_4.

Genes: SGB_006__k141_16279_6, SGB_006__k141_38173_3, SGB_006__k141_35110_3, SGB_006__k141_35110_4